iJB785 (BioModels BIOMD0000001083): Exchange and demand reactions
Organism: an unnamed organism
59 reactions.

Boundary reactions, extracellular space, leaves the system: L-Glutamine; L-Arginine; Putrescine; Fe2+; Spermidine; Nickel; Cyanate; Methanol; Chloride.
Boundary reactions, extracellular space, both ways: Bicarbonate; Manganese; Magnesium; Calcium; Ammonium; Copper; Potassium; H2O; O2; CO2; Co2+; Nitrate; Zinc; Iron (Fe3+); Sulfate; Molybdate; Sodium; H+; Photon (400nm-420nm); Photon (420nm-440nm); Photon (417 to 472 nm, indigo/blue); Photon (460nm-480nm); Photon (451 to 526 nm, blue/green); Photon (500nm-520nm); Photon (520nm-540nm); Photon (540nm-560nm); Photon (560nm-580nm); Photon (580nm-600nm); Photon (600nm-620nm); Photon (620nm-640nm); Photon (640nm-660nm); Photon (660nm-680nm); Photon (680nm-700nm); Phosphate.
Boundary reactions, cytosol, leaves the system: Formate; Hydrogen; Dialurate; Carbon monoxide; 5'-deoxyribose; S-Adenosyl-4-methylthio-2-oxobutanoate; Photon energy loss (heat/fluorescence); Fumarate; Succinate; 2-Oxoglutarate; Acetate; D-Lactate.
Boundary reactions, cytosol, enters the system: Amylose.
Boundary reactions, cytosol, closed by default: 1,4-alpha-D-glucan; Glycogen C6H10O5.
Boundary reactions, extracellular space, enters the system: L-Leucine.